AGORA2 Bacteroides dorei ERR2230082: Folate metabolism
Organism: Bacteroides dorei ERR2230082
25 reactions and 23 genes.

- chorismate + L-glutamine => 4-amino-4-deoxychorismate + L-glutamate in the cytosol. 4-amino-4-deoxychorismate synthase (EC 2.6.1.85), encoded by ERR2230082.contigs.RAST.CDS.1459 or ERR2230082.contigs.RAST.CDS.1459 or ERR2230082.contigs.RAST.CDS.4631.
- 4-amino-4-deoxychorismate => 4-Aminobenzoate + proton + Pyruvate in the cytosol. 4-aminobenzoate synthase (EC 4.1.3.38), encoded by ERR2230082.contigs.RAST.CDS.4630.
- 2-Amino-4-hydroxy-6-hydroxymethyl-7,8-dihydropteridine + 4-Aminobenzoate => Dihydropteroate + Water in the cytosol. dihydropteroate synthase (EC 2.5.1.15), encoded by ERR2230082.contigs.RAST.CDS.1101.
- ATP + Dihydropteroate + L-glutamate => ADP + 7,8-Dihydrofolate + proton + hydrogenphosphate in the cytosol. dihydrofolate synthase (EC 6.3.2.12), encoded by ERR2230082.contigs.RAST.CDS.4523 and ERR2230082.contigs.RAST.CDS.4523.
- 7,8-Dihydrofolate + Nicotinamide adenine dinucleotide phosphate <=> Folate + Nicotinamide adenine dinucleotide phosphate - reduced in the cytosol. dihydrofolate reductase (EC 1.5.1.3), encoded by ERR2230082.contigs.RAST.CDS.3444 or ERR2230082.contigs.RAST.CDS.4703 or ERR2230082.contigs.RAST.CDS.2148.
- 7,8-Dihydrofolate + proton + Nicotinamide adenine dinucleotide phosphate - reduced <=> Nicotinamide adenine dinucleotide phosphate + 5,6,7,8-Tetrahydrofolate in the cytosol. Dihydrofolate Reductase (EC 1.5.1.3), encoded by ERR2230082.contigs.RAST.CDS.3444 or ERR2230082.contigs.RAST.CDS.2148 or ERR2230082.contigs.RAST.CDS.4703.
- ATP + L-glutamate + 5,6,7,8-Tetrahydrofolate => ADP + proton + hydrogenphosphate + Tetrahydrofolyl-[Glu](2) in the cytosol. TetrahydrofolateL-glutamate gamma-ligase (ADP-forming) (EC 6.3.2.17), encoded by ERR2230082.contigs.RAST.CDS.4523 and ERR2230082.contigs.RAST.CDS.4523.
- ATP + Formate + 5,6,7,8-Tetrahydrofolate => 10-Formyltetrahydrofolate + ADP + hydrogenphosphate in the cytosol. Formate-Tetrahydrofolate Ligase (EC 6.3.2.17), encoded by ERR2230082.contigs.RAST.CDS.4379.
- 10-Formyltetrahydrofolate + ATP + 4 L-glutamate => 10-formyltetrahydrofolate-[Glu](5) + ADP + 3 Water + proton + hydrogenphosphate in the cytosol. Folylpolyglutamate Synthetase (10Fthf) (EC 6.3.2.17), encoded by ERR2230082.contigs.RAST.CDS.4523 and ERR2230082.contigs.RAST.CDS.4523.
- 10-Formyltetrahydrofolate + Water => Formate + proton + 5,6,7,8-Tetrahydrofolate in the cytosol. formyltetrahydrofolate deformylase (EC 3.5.1.10), encoded by ERR2230082.contigs.RAST.CDS.572.
- 5-Formiminotetrahydrofolate + L-glutamate <=> N-Formimidoyl-L-glutamate + proton + 5,6,7,8-Tetrahydrofolate in the cytosol. Glutamate formiminotransferase (EC 2.1.2.5) @ Glutamate formyltransferase, encoded by ERR2230082.contigs.RAST.CDS.4214.
- Water + 5,10-Methenyltetrahydrofolate <=> 10-Formyltetrahydrofolate + proton in the cytosol. Methenyltetrahydrofolate Cyclohydrolase (EC 3.5.4.9), encoded by ERR2230082.contigs.RAST.CDS.4379 or (ERR2230082.contigs.RAST.CDS.4650 and ERR2230082.contigs.RAST.CDS.4650).
- 2-Amino-4-hydroxy-6-hydroxymethyl-7,8-dihydropteridine diphosphate + 4-Aminobenzoate => Dihydropteroate + Diphosphate in the cytosol. dihydropteroate synthase (EC 2.5.1.15), encoded by ERR2230082.contigs.RAST.CDS.1101.
- 7,8-dihydroneopterin 3-triphosphate(4-) + 3 Water => Dihydroneopterin + 2 proton + 3 hydrogenphosphate in the cytosol. alkaline phosphatase (Dihydroneopterin) (EC 3.1.3.1), encoded by ERR2230082.contigs.RAST.CDS.1288 or ERR2230082.contigs.RAST.CDS.3121.
- Dihydroneopterin => 2-Amino-4-hydroxy-6-hydroxymethyl-7,8-dihydropteridine + glycolaldehyde in the cytosol. dihydroneopterin aldolase (EC 4.1.2.25), encoded by ERR2230082.contigs.RAST.CDS.1191.
- 2-Amino-4-hydroxy-6-hydroxymethyl-7,8-dihydropteridine + ATP => 2-Amino-4-hydroxy-6-hydroxymethyl-7,8-dihydropteridine diphosphate + AMP + proton in the cytosol. 2-amino-4-hydroxy-6-hydroxymethyldihydropteridine diphosphokinase (EC 2.7.6.3), encoded by ERR2230082.contigs.RAST.CDS.2621 or ERR2230082.contigs.RAST.CDS.4140.
- meso-2,6-Diaminoheptanedioate + Water + Nicotinamide adenine dinucleotide phosphate <=> proton + L-2-Amino-6-oxopimelate + Nicotinamide adenine dinucleotide phosphate - reduced + Ammonium in the cytosol. Meso-diaminopimelate D-dehydrogenase (EC 1.4.1.16), encoded by ERR2230082.contigs.RAST.CDS.1781.
- 5-Formiminotetrahydrofolate + 2 proton <=> 5,10-Methenyltetrahydrofolate + Ammonium in the cytosol. Formiminotetrahydrofolate Cyclodeaminase (Ec 4.3.1.4) (EC 3.2.1.18), encoded by ERR2230082.contigs.RAST.CDS.4212.
- 5,10-Methylenetetrahydrofolate + Nicotinamide adenine dinucleotide phosphate <=> 5,10-Methenyltetrahydrofolate + Nicotinamide adenine dinucleotide phosphate - reduced in the cytosol. Methylenetetrahydrofolate Dehydrogenase (NADP) (EC 1.5.1.5), encoded by ERR2230082.contigs.RAST.CDS.4650 and ERR2230082.contigs.RAST.CDS.4650.
- 5-formyltetrahydrofolate(2-) + ATP => ADP + 5,10-Methenyltetrahydrofolate + hydrogenphosphate in the cytosol. 5-Formethyltetrahydrofolate Cyclo-Ligase (EC 6.3.3.2), encoded by ERR2230082.contigs.RAST.CDS.3061.
- 5-Methyltetrahydrofolate + Nicotinamide adenine dinucleotide phosphate <=> 2 proton + 5,10-Methylenetetrahydrofolate + Nicotinamide adenine dinucleotide phosphate - reduced in the cytosol. methylenetetrahydrofolate reductase NADPH2 (EC 1.5.1.20), encoded by ERR2230082.contigs.RAST.CDS.4484 or ERR2230082.contigs.RAST.CDS.2161.
- GTP + Water => Formamidopyrimidine nucleoside triphosphate in the cytosol. GTP 7, 8-8, 9-Dihydrolase (EC 3.5.4.16), encoded by ERR2230082.contigs.RAST.CDS.1154.
- Formamidopyrimidine nucleoside triphosphate + Water => 2,5-Diaminopyrimidine nucleoside triphosphate + Formate + proton in the cytosol. Formamidopyrimidine Nucleoside Triphosphate 7, 8-8, 9-Dihydrolase (EC 3.5.4.16), encoded by ERR2230082.contigs.RAST.CDS.1154.
- 2,5-Diaminopyrimidine nucleoside triphosphate => 2,5-Diamino-6-(5-triphosphoryl-3,4-trihydroxy-2-oxopentyl)- amino-4-oxopyrimidine in the cytosol. GTP 7, 8-8, 9-Dihydrolase (EC 3.5.4.16), encoded by ERR2230082.contigs.RAST.CDS.1154.
- 7,8-dihydroneopterin 3-triphosphate(4-) + Water => 2,5-Diamino-6-(5-triphosphoryl-3,4-trihydroxy-2-oxopentyl)- amino-4-oxopyrimidine in the cytosol. 2-Amino-4-Hydroxy-6- (Erythro-1, 2, 3-Trihydroxypropyl) Dihydropteridine Triphosphate 7, 8-8, 9-Dihydrolase (EC 3.5.4.16), encoded by ERR2230082.contigs.RAST.CDS.1154.

Genes: ERR2230082.contigs.RAST.CDS.4630, ERR2230082.contigs.RAST.CDS.1459, ERR2230082.contigs.RAST.CDS.4631, ERR2230082.contigs.RAST.CDS.1288, ERR2230082.contigs.RAST.CDS.3121, ERR2230082.contigs.RAST.CDS.1781, ERR2230082.contigs.RAST.CDS.3444, ERR2230082.contigs.RAST.CDS.4703, ERR2230082.contigs.RAST.CDS.2148, ERR2230082.contigs.RAST.CDS.4523, ERR2230082.contigs.RAST.CDS.1191, ERR2230082.contigs.RAST.CDS.1101, ERR2230082.contigs.RAST.CDS.4212, ERR2230082.contigs.RAST.CDS.3061, ERR2230082.contigs.RAST.CDS.572, ERR2230082.contigs.RAST.CDS.4379, ERR2230082.contigs.RAST.CDS.4214, ERR2230082.contigs.RAST.CDS.2621, ERR2230082.contigs.RAST.CDS.4140, ERR2230082.contigs.RAST.CDS.4484, ERR2230082.contigs.RAST.CDS.2161, ERR2230082.contigs.RAST.CDS.4650, ERR2230082.contigs.RAST.CDS.1154